Respiration in Mycobacterium abscessus 3A 0119 R
Subsystem of AGORA2 Mycobacterium abscessus 3A 0119 R, a genome-scale metabolic model of Mycobacterium abscessus 3A 0119 R, version 2.01. It holds 22 reactions and 44 genes.
Reactions are grouped by the subsystem they have in other AGORA2 strains.

- ADP [cytoplasm] + 4 H+ [extracellular] + phosphate [cytoplasm] → ATP [cytoplasm] + H2O [cytoplasm] + 3 H+ [cytoplasm]. ATP synthase (four protons for one ATP) (EC 3.6.3.14), encoded by unknown genes and HJ97_RS18630 and HJ97_RS18635 and unknown genes and HJ97_RS18645 and HJ97_RS18640 and unknown gene.
- 2 Ferrocytochrome C + 2 H+ + 0.5 O2 → 2 Ferricytochrome c + H2O in the cytoplasm. cytochrome-c oxidase (2 protons) (EC 1.9.3.1), encoded by HJ97_RS16100 or HJ97_RS20640 or HJ97_RS12955 or HJ97_RS08740 or HJ97_RS16060.
- 2 Ferrocytochrome C [cytoplasm] + 6 H+ [cytoplasm] + 0.5 O2 [cytoplasm] → 2 Ferricytochrome c [cytoplasm] + H2O [cytoplasm] + 4 H+ [extracellular]. cytochrome-c oxidase (H+/e- = 2) (EC 1.9.3.1), encoded by HJ97_RS16100 and (HJ97_RS08740 or HJ97_RS20640 or HJ97_RS12955) and HJ97_RS16060 and unknown gene.
- 2 H+ [cytoplasm] + 0.5 O2 [cytoplasm] + Ubiquinol-8 [cytoplasm] → H2O [cytoplasm] + 2 H+ [extracellular] + Ubiquinone-8 [cytoplasm]. cytochrome oxidase bd (ubiquinol-8: 2 protons) (EC 1.10.3.14), encoded by 1001721.3.2668_17.peg or 1001721.3.2669_19.peg.
- Reduced FMN + Isethionic acid + O2 → FMN + glycolaldehyde + H2O + H+ + Sulfite in the cytoplasm. FMNH2-dependent monooxygenase (EC 1.14.14.5), encoded by HJ97_RS14900.
- Reduced FMN + methanesulfonate + O2 → formaldehyde + FMN + H2O + H+ + Sulfite in the cytoplasm. FMNH2-dependent monooxygenase (methanesulfonate) (EC 1.14.14.34, 1.14.14.5, 1.14.14.), encoded by HJ97_RS14900.
- ethanesulfonate + Reduced FMN + O2 → Acetaldehyde + FMN + H2O + H+ + Sulfite in the cytoplasm. FMNH2-dependent monooxygenase (ethanesulfonate), encoded by HJ97_RS14900.
- butanesulfonate + Reduced FMN + O2 → Butanal + FMN + H2O + H+ + Sulfite in the cytoplasm. FMNH2-dependent monooxygenase (butanesulfonate) (EC 1.14.14.5), encoded by HJ97_RS14900.
- Reduced FMN + hexanesulfonate + O2 → FMN + H2O + H+ + hexanal + Sulfite in the cytoplasm. FMN-dependent monooxygenase (hexanesulfonate), encoded by HJ97_RS14900.
- Reduced FMN + O2 + sulfoacetate → FMN + glyoxylate + H2O + H+ + Sulfite in the cytoplasm. FMNH2-dependent monooxygenase (sulfoacetate), encoded by HJ97_RS14900.
- Reduced ferredoxin + NADP+ ⇌ Oxidized ferredoxin + H+ + NADPH in the cytoplasm. ferredoxin oxidoreductase (EC 1.18.1.2), encoded by HJ97_RS21185 or HJ97_RS04320 or HJ97_RS08285.
- Hydrogen [cytoplasm] + 2 H+ [cytoplasm] + Ubiquinone-8 [cytoplasm] → 2 H+ [extracellular] + Ubiquinol-8 [cytoplasm]. hydrogenase (ubiquinone-8: 2 protons) (EC 1.12.99.6), encoded by unknown gene and HJ97_RS12755 and unknown genes.
- H+ + NADH + Ubiquinone-8 → NAD+ + Ubiquinol-8 in the cytoplasm. NADH dehydrogenase (ubiquinone-8 ) (EC 1.6.5.3), encoded by HJ97_RS13845 or HJ97_RS12605 or HJ97_RS20235 or HJ97_RS04180.
- 4.5 H+ [cytoplasm] + NADH [cytoplasm] + Ubiquinone-8 [cytoplasm] → 3.5 H+ [extracellular] + NAD+ [cytoplasm] + Ubiquinol-8 [cytoplasm]. NADH dehydrogenase (ubiquinone-8 & 3.5 protons) (EC 1.6.5.3), encoded by HJ97_RS15365 or (HJ97_RS15265 and HJ97_RS15305 and HJ97_RS15285 and HJ97_RS15260 and HJ97_RS15315 and HJ97_RS15270 and HJ97_RS15300 and HJ97_RS15280 and HJ97_RS15290 and HJ97_RS15295 and HJ97_RS15255 and HJ97_RS15320 and HJ97_RS15310 and HJ97_RS15275).
- 2-Demethylmenaquinone 8 [cytoplasm] + 3.8 H+ [cytoplasm] + NADH [cytoplasm] → 2-Demethylmenaquinol 8 [cytoplasm] + 2.8 H+ [extracellular] + NAD+ [cytoplasm]. NADH dehydrogenase (demethylmenaquinone-8 & 2.8 protons) (EC 1.6.5.3), encoded by HJ97_RS15365.
- 2-Demethylmenaquinone 8 + H+ + NADH → 2-Demethylmenaquinol 8 + NAD+ in the cytoplasm. NADH dehydrogenase (demethylmenaquinone-8 & 0 protons) (EC 1.6.5.3), encoded by HJ97_RS13845 or HJ97_RS12605 or HJ97_RS20235 or HJ97_RS04180.
- 5 H+ + 3 NADH + Nitrite → 2 H2O + 3 NAD+ + Ammonium in the cytoplasm. nitrite Reductase (NADH) (EC 1.7.1.15), encoded by 1001721.3.3657_52.peg or 1001721.3.3658_49.peg.
- 5 H+ + 3 NADPH + Nitrite → 2 H2O + 3 NADP+ + Ammonium in the cytoplasm. Nitrite reductase (NADP) (EC 1.7.1.4), encoded by 1001721.3.3657_52.peg or 1001721.3.3658_49.peg.
- 4 H+ [cytoplasm] + Menaquinol 8 [cytoplasm] + 0.5 O2 [cytoplasm] → H2O [cytoplasm] + 4 H+ [extracellular] + Menaquinone 8 [cytoplasm]. Cytochrome oxidase, proton pump (Menaquinol) (EC 1.10.3.12), encoded by 1001721.3.1000_6.peg or 1001721.3.1954_5.peg or 1001721.3.1955_8.peg or 1001721.3.1963_7.peg or 1001721.3.2625_6.peg or 1001721.3.2812_7.peg or 1001721.3.3519_6.peg.
- H+ + Menaquinone 8 + NADH → Menaquinol 8 + NAD+ in the cytoplasm. NADH dehydrogenase (menaquinone-8 & 0 protons) (EC 1.6.5.3), encoded by HJ97_RS13845 or HJ97_RS12605 or HJ97_RS20235 or HJ97_RS04180.
- 2 H+ [cytoplasm] + Menaquinol 8 [cytoplasm] + 0.5 O2 [cytoplasm] → H2O [cytoplasm] + 2 H+ [extracellular] + Menaquinone 8 [cytoplasm]. cytochrome oxidase bd (menaquinol-8: 2 protons) (EC 1.10.3.12), encoded by 1001721.3.2668_17.peg or 1001721.3.2669_19.peg.
- 3 H+ [cytoplasm] + Menaquinone 8 [cytoplasm] + NADH [cytoplasm] → 2 H+ [extracellular] + Menaquinol 8 [cytoplasm] + NAD+ [cytoplasm]. NADH dehydrogenase (menaquinone-8 & 2 protons) (EC 1.6.5.3), encoded by HJ97_RS15365.

Genes: HJ97_RS18630, HJ97_RS18635, HJ97_RS18645, HJ97_RS18640, HJ97_RS16100, HJ97_RS20640, HJ97_RS12955, HJ97_RS08740, HJ97_RS16060, 1001721.3.1000_6.peg, 1001721.3.1954_5.peg, 1001721.3.1955_8.peg, 1001721.3.1963_7.peg, 1001721.3.2625_6.peg, 1001721.3.2812_7.peg, 1001721.3.3519_6.peg, 1001721.3.2668_17.peg, 1001721.3.2669_19.peg, HJ97_RS14900, HJ97_RS21185, HJ97_RS04320, HJ97_RS08285, HJ97_RS12755, HJ97_RS13845, HJ97_RS12605, HJ97_RS20235, HJ97_RS04180, HJ97_RS15365, HJ97_RS15265, HJ97_RS15305, HJ97_RS15285, HJ97_RS15260, HJ97_RS15315, HJ97_RS15270, HJ97_RS15300, HJ97_RS15280, HJ97_RS15290, HJ97_RS15295, HJ97_RS15255, HJ97_RS15320, HJ97_RS15310, HJ97_RS15275, 1001721.3.3657_52.peg, 1001721.3.3658_49.peg